One subsystem of Lactobacillus rhamnosus strain BFE5264 (Tjmoutinho/Lactobacillus), a genome-scale metabolic model of Lacticaseibacillus rhamnosus: 15 reactions and 26 genes.
The model file names no subsystems; reactions are grouped by the subsystem or pathway that their identifiers have in BiGG, VMH, KEGG or MetaCyc, so a group may be only a fragment of its pathway.

1. UDPglucose 4-epimerase, EC 5.1.3.2
   UDP-glucose ⇌ UDP-galactose  (cytosol)
   Genes: 47715_._247_._peg_._1170 or 47715_._247_._peg_._2865

2. UTP:alpha-D-galactose-1-phosphate uridylyltransferase, EC 2.7.7.10
   UTP + D-Galactose 1-phosphate ⇌ PPi + UDP-galactose  (cytosol)
   Genes: 47715_._247_._peg_._2866

3. a-galactosidase (stachyose), EC 3.2.1.22
   H2O + Stachyose → Galactose + Melitose  (cytosol)
   Genes: 47715_._247_._peg_._1247 or 47715_._247_._peg_._184 or 47715_._247_._peg_._3097

4. melibiose galactohydrolase, EC 3.2.1.22
   H2O + Melibiose ⇌ D-Glucose + Galactose  (cytosol)
   Genes: 47715_._247_._peg_._1247 or 47715_._247_._peg_._184 or 47715_._247_._peg_._3097

5. ATP:D-galactose 1-phosphotransferase, EC 2.7.1.6
   ATP + Galactose ⇌ ADP + H+ + D-Galactose 1-phosphate  (cytosol)
   Genes: 47715_._247_._peg_._2864 or 47715_._247_._peg_._3094

6. Raffinose galactohydrolase, EC 3.2.1.22
   H2O + Melitose → Sucrose + Galactose  (cytosol)
   Genes: 47715_._247_._peg_._1247 or 47715_._247_._peg_._184 or 47715_._247_._peg_._3097

7. sucrose glucohydrolase, EC 3.2.1.10, 3.2.1.20, 3.2.1.48
   H2O + Sucrose → D-Glucose + D-Fructose  (cytosol)
   Genes: (47715_._247_._peg_._1945 or 47715_._247_._peg_._1977 or 47715_._247_._peg_._2655) or (47715_._247_._peg_._1026 or 47715_._247_._peg_._2023)

8. Lactose 6-phosphate 6-phosphogalactohydrolase, EC 3.2.1.85
   H2O + Lactose-6-phosphate → beta-D-Glucose + 6-Phospho-D-galactose  (cytosol)
   Genes: 47715_._247_._peg_._2862

9. D-Galactose 6-phosphate ketol-isomerase, EC 5.3.1.26
   6-Phospho-D-galactose ⇌ D-Tagatose 6-phosphate  (cytosol)
   Genes: 47715_._247_._peg_._2881 or 47715_._247_._peg_._2880

10. UTP:D-Tagatose 6-phosphate 1-phosphotransferase, EC 2.7.1.11
   UTP + D-Tagatose 6-phosphate ⇌ UDP + H+ + D-Tagatose 1,6-biphosphate  (cytosol)
   Genes: 47715_._247_._peg_._411

11. CTP:D-Tagatose 6-phosphate 1-phosphotransferase, EC 2.7.1.11
   CTP + D-Tagatose 6-phosphate ⇌ H+ + CDP + D-Tagatose 1,6-biphosphate  (cytosol)
   Genes: 47715_._247_._peg_._411

12. ATP:D-tagatose-6-phosphate 1-phosphotransferase, EC 2.7.1.11, 2.7.1.144, 2.7.1.56
   ATP + D-Tagatose 6-phosphate ⇌ ADP + H+ + D-Tagatose 1,6-biphosphate  (cytosol)
   Genes: ((47715_._247_._peg_._1954 or 47715_._247_._peg_._2583 or 47715_._247_._peg_._2878) and 47715_._247_._peg_._556) or 47715_._247_._peg_._570 or 47715_._247_._peg_._411 or (47715_._247_._peg_._2864 or 47715_._247_._peg_._3094)

13. ITP:D-Tagatose 6-phosphate 1-phosphotransferase, EC 2.7.1.11
   ITP + D-Tagatose 6-phosphate ⇌ H+ + IDP + D-Tagatose 1,6-biphosphate  (cytosol)
   Genes: 47715_._247_._peg_._411

14. D-tagatose 1,6-bisphosphate D-glyceraldehyde-3-phosphate-lyase (glycerone-phosphate-forming), EC 4.1.2.40
   D-Tagatose 1,6-biphosphate ⇌ Glycerone-phosphate + Glyceraldehyde3-phosphate  (cytosol)
   Genes: 47715_._247_._peg_._1872 or 47715_._247_._peg_._2036 or 47715_._247_._peg_._2041 or 47715_._247_._peg_._2879

15. rxn03838, EC 3.2.1.22
   H2O + Manninotriose → Galactose + Melibiose  (cytosol)
   Genes: 47715_._247_._peg_._1247 or 47715_._247_._peg_._184 or 47715_._247_._peg_._3097

Genes: 47715_._247_._peg_._411, 47715_._247_._peg_._1954, 47715_._247_._peg_._2583, 47715_._247_._peg_._2878, 47715_._247_._peg_._556, 47715_._247_._peg_._570, 47715_._247_._peg_._2864, 47715_._247_._peg_._3094, 47715_._247_._peg_._1170, 47715_._247_._peg_._2865, 47715_._247_._peg_._1872, 47715_._247_._peg_._2036, 47715_._247_._peg_._2041, 47715_._247_._peg_._2879, 47715_._247_._peg_._1945, 47715_._247_._peg_._1977, 47715_._247_._peg_._2655, 47715_._247_._peg_._1026, 47715_._247_._peg_._2023, 47715_._247_._peg_._2881, 47715_._247_._peg_._2880, 47715_._247_._peg_._1247, 47715_._247_._peg_._184, 47715_._247_._peg_._3097, 47715_._247_._peg_._2866, 47715_._247_._peg_._2862

Subsystem: Galactose metabolism